2014_05_23_model (marichards/methanococcus), a genome-scale metabolic model of an organism or community that the file does not name: subsystems with one or two reactions
The model file names no subsystems; reactions are grouped by the subsystem or pathway that their identifiers have in BiGG, VMH, KEGG or MetaCyc, so a group may be only a fragment of its pathway.

1. 4-Carboxymuconolactone carboxy-lyase, EC 4.1.1.44
   H + 4-Carboxymuconolactone => 3-oxoadipate-enol-lactone + CO2  (cytosol)
   Genes: mmp0807 or mmp0486
Subsystem: Benzoate degradation

1. L-Lysine 2,3-aminomutase, EC 5.4.3.2
   L-Lysine <=> L-beta-Lysine  (cytosol)
   Genes: mmp0861
2. 6-Amino-2-oxohexanoate cyclation
   2-Oxo-6-aminocaproate => H + H2O + delta1-Piperideine-2-carboxylate  (cytosol)
Subsystem: Lysine degradation

1. ATP:selenide, water phosphotransferase, EC 2.7.9.3
   H2O + ATP + Selenide <=> 2 H + Phosphate + AMP + Selenophosphate  (cytosol)
   Genes: mmp1723
Subsystem: Selenocompound metabolism

1. GTP 7,8-8,9-dihydrolase, EC 3.5.4.16
   H2O + GTP => H + Formate + 7_8-Dihydroneopterin_3'-triphosphate  (cytosol)
   Genes: mmp0034
2. 1,4-dihydroxy-2-naphthoate octaprenyltransferase, EC 2.5.1.74
   H + Farnesylfarnesylgeraniol + 1-4-Dihydroxy-2-naphthoate => CO2 + PPi + 2-Demethylmenaquinol_8  (cytosol)
Subsystem: superpathway of chorismate metabolism

1. L-Alanine racemase, EC 5.1.1.1
   L-Alanine <=> D-Alanine  (cytosol)
   Genes: mmp1512
2. D-AlanineD-Alanine ligase (ADP-forming), EC 6.3.2.4
   ATP + 2 D-Alanine => H + Phosphate + ADP + Ala-Ala  (cytosol)
Subsystem: D-Alanine metabolism

1. Glycerol:NAD+ oxidoreductase, EC 1.1.1.-, 1.1.1.1, 1.1.1.21
   NAD + Glycerol <=> H + NADH + D-Glyceraldehyde  (cytosol)
   Genes: mmp0802
2. ATP:glycerol 3-phosphotransferase, EC 2.7.1.30
   ATP + Glycerol => ADP + Glycerol-3-phosphate  (cytosol)
Subsystem: Glycerolipid metabolism

1. Acetoacetate:CoA ligase (AMP-forming), EC 6.2.1.16
   H + CoA + ATP + Acetoacetate => PPi + AMP + Acetoacetyl-CoA  (cytosol)
   Genes: mmp0566
Subsystem: Butanoate metabolism

1. Formate:NAD+ oxidoreductase, EC 1.17.1.9, 1.2.1.2
   Formate + NAD => CO2 + NADH  (cytosol)
   Genes: mmp0138 or mmp0139 or mmp1297 or mmp1298
2. R-Tartrate hydro-lyase, EC 4.2.1.32
   Tartrate => H2O + Oxaloacetate  (cytosol)
   Genes: mmp01548 or mmp0130
Subsystem: Glyoxylate and dicarboxylate metabolism

1. ATP:pyruvate,water phosphotransferase, EC 2.7.9.2
   H2O + ATP + Pyruvate => H + Phosphate + Phosphoenolpyruvate + AMP  (cytosol)
   Genes: mmp1094
2. Acetyl-CoA:formate C-acetyltransferase, EC 2.3.1.54
   CoA + Pyruvate => Acetyl-CoA + Formate  (cytosol)
   Genes: mmp0580
Subsystem: Pyruvate metabolism

1. D-Fructose 6-phosphate:D-glyceraldehyde-3-phosphate glycolaldehyde, EC 2.2.1.1
   D-fructose-6-phosphate + Glyceraldehyde3-phosphate <=> D-Xylulose5-phosphate + D-Erythrose4-phosphate  (cytosol)
   Genes: mmp1113 or mmp1115
Subsystem: Carbon fixation in photosynthetic organisms

1. fatty-acid--CoA ligase (octadecanoate), EC 6.2.1.3
   H + CoA + ATP + Octadecanoate (n-C18:0) => PPi + AMP + Stearyl CoA n C180CoA C39H66N7O17P3S  (cytosol)
   Genes: mmp0566
2. fatty-acid--CoA ligase (tetradecanoate), EC 6.2.1.3
   H + CoA + ATP + Myristic_acid => PPi + AMP + Myristoyl-CoA  (cytosol)
   Genes: mmp0566
Subsystem: long-chain fatty acid activation

1. UTP:alpha-D-glucose-1-phosphate uridylyltransferase, EC 2.7.7.9
   UTP + Glucose-1-phosphate <=> PPi + UDP-glucose  (cytosol)
   Genes: mmp1091
2. UDPglucose:NAD+ oxidoreductase, EC 1.1.1.22
   H2O + 2 NAD + UDP-glucose <=> 3 H + 2 NADH + UDPglucuronate  (cytosol)
   Genes: mmp0706
Subsystem: Pentose and glucuronate interconversions

1. glycinamide ribonucleotide transformylase, EC 2.1.2.-
   Formate + ATP + GAR => H + Phosphate + ADP + N-Formyl-GAR  (cytosol)
   Genes: mmp0123
Subsystem: superpathway of purine nucleotides de novo biosynthesis II

1. dihydoorotic acid dehydrogenase (quinone8), EC 1.3.3.1, 1.3.5.2
   Ubiquinone-8 + S-Dihydroorotate => Ubiquinol-8 + Orotate  (cytosol)
   Genes: mmp0439 and mmp0919
Subsystem: superpathway of histidine, purine, and pyrimidine biosynthesis

1. L-Fuculose-1-phosphate lactaldehyde-lyase, EC 4.1.2.17
   L-Fuculose1-phosphate <=> Glycerone-phosphate + L-Lactaldehyde  (cytosol)
   Genes: mmp1187
2. D-Mannose 6-phosphate 1,6-phosphomutase, EC 5.4.2.8
   D-mannose-6-phosphate <=> D-Mannose1-phosphate  (cytosol)
   Genes: mmp1372 or mmp1077
Subsystem: Fructose and mannose metabolism

1. Palmitate:CoA ligase (AMP-forming), EC 6.2.1.3
   H + CoA + ATP + Palmitate => PPi + AMP + Palmitoyl-CoA  (cytosol)
   Genes: mmp0566
2. beta-ketoacyl-ACP synthase (2), EC 2.3.1.180
   CO2 + CoA + Acetoacetyl-ACP => H + Acetyl-CoA + Malonyl-acyl-carrierprotein-  (cytosol)
   Genes: mmp1211
Subsystem: Fatty acid biosynthesis

1. (S)-3-Hydroxy-3-methylglutaryl-CoA acetoacetyl-CoA-lyase, EC 2.3.3.10, 4.1.3.5
   Acetyl-CoA + H2O + Acetoacetyl-CoA => H + CoA + HMG-CoA  (cytosol)
   Genes: mmp1211
Subsystem: Synthesis and degradation of ketone bodies

1. UDPglucose 4-epimerase, EC 5.1.3.2
   UDP-glucose <=> UDP-galactose  (cytosol)
   Genes: mmp1090
Subsystem: Galactose metabolism

1. L-Phenylalanine:2-oxoglutarate aminotransferase, EC 2.6.1.1, 2.6.1.5, 2.6.1.57
   2-Oxoglutarate + L-Phenylalanine <=> L-Glutamate + Phenylpyruvate  (cytosol)
   Genes: mmp1072 or (mmp1216 and mmp1527)
2. acetaldehyde:NAD+ oxidoreductase (CoA-acetylating), EC 1.2.1.10
   CoA + NAD + Acetaldehyde <=> H + Acetyl-CoA + NADH  (cytosol)
   Genes: mmp1423
Subsystem: Phenylalanine metabolism

1. dTDP-4-amino-4,6-dideoxy-D-glucose:2-oxoglutarate aminotransferase, EC 2.6.1.33
   2-Oxoglutarate + dTDP-4-amino-4_6-dideoxy-D-glucose <=> L-Glutamate + dTDP-4-oxo-6-deoxy-D-glucose  (cytosol)
   Genes: mmp0351
Subsystem: Polyketide sugar unit biosynthesis

1. succinate dehydrogenase (irreversible), EC 1.3.5.1, 1.3.99.1
   Succinate + Ubiquinone-8 <=> Fumarate + Ubiquinol-8  (cytosol)
   Genes: (mmp1277 and mmp1067) or mmp1277
Subsystem: aerobic respiration I (cytochrome c)

1. UDP-N-acetylglucosamine:undecaprenylphosphate N-acetylglucosamine -1-phosphate transferase, EC 2.7.8.33
   UDP-N-acetylglucosamine + Undecaprenylphosphate <=> UMP + Undecaprenyl_diphospho_N-acetyl-glucosamine  (cytosol)
   Genes: mmp1423
Subsystem: enterobacterial common antigen biosynthesis

1. Farnesyl diphosphate:Isopentenyl diphosphate farnesyl transferase, EC 2.5.1.-
   Isopentenyldiphosphate + Farnesyldiphosphate => PPi + trans_trans_cis-Geranylgeranyl_diphosphate  (cytosol)
   Genes: mmp1345
Subsystem: rubber biosynthesis

1. Succinate:(acceptor) oxidoreductase, EC 1.3.99.1
   Fumarate + FADH2 => Succinate + FAD  (cytosol)
   Genes: mmp1277 and mmp1067
Subsystem: Carbon fixation pathways in prokaryotes

1. Pyrophosphate phosphohydrolase, EC 3.6.1.1
   H2O + PPi => 2 H + 2 Phosphate  (cytosol)
   Genes: mmp0219
Subsystem: (aminomethyl)phosphonate degradation

1. L-2-amino-3-oxobutanoate decarboxylation (spontaneous)
   CO2 + Aminoacetone <=> H + L-2-Amino-acetoacetate  (cytosol)
Subsystem: aminopropanol phosphate biosynthesis II

1. 2-Aminoadipate 6-semialdehyde, EC 1.4.1.18
   2-Aminoadipate_6-semialdehyde => H + H2O + delta1-Piperideine-6-L-carboxylate  (cytosol)
Subsystem: Tropane, piperidine and pyridine alkaloid biosynthesis

1. hydrogen-sulfide:NADP+ oxidoreductase, EC 1.8.1.2, 1.8.2.2
   4 H + Sulfite + 3 NADPH => 3 H2O + 3 NADP + H2S  (cytosol)
   Genes: mmp0078
Subsystem: Sulfur metabolism

1. acyl-[acyl-carrier-protein] synthetase  (n-C18:0), EC 6.2.1.20
   H + ATP + Octadecanoate (n-C18:0) + ACP => PPi + AMP + Octadecanoyl-ACP  (cytosol)
Subsystem: heptadecane biosynthesis

1. L-Aspartate-4-semialdehyde hydro-lyase (adding pyruvate and, EC 4.2.1.52
   L-Aspartate4-semialdehyde + Pyruvate => H + 2 H2O + Dihydrodipicolinate  (cytosol)
   Genes: mmp0576
Subsystem: L-lysine biosynthesis I

1. (S)-3-methyl-2-oxopentanoate:NAD+ 2-oxidoreductase, EC 1.2.1.-, 1.2.1.25
   CoA + NAD + 3MOP => CO2 + NADH + 2-Methylbutyryl-CoA  (cytosol)
   Genes: mmp1259
Subsystem: L-isoleucine degradation I

1. 4-Methyl-2-oxopentanoate:NAD+ oxidoreductase, EC 1.2.1.25
   CoA + NAD + 4MOP => CO2 + NADH + Isovaleryl-CoA  (cytosol)
Subsystem: L-leucine degradation I

1. heptosyltransferase I (LPS core synthesis), EC 2.4.-.-
   ADP-L-glycero-D-manno-heptose + kdo2-lipid_a => ADP + heptosyl-kdo2-lipidA  (cytosol)
2. heptosyltransferase II (LPS core synthesis), EC 2.-.-.-
   ADP-L-glycero-D-manno-heptose + heptosyl-kdo2-lipidA => ADP + heptosyl-heptosyl-kdo2-lipidA  (cytosol)
Subsystem: Lipid A-core biosynthesis (E. coli K-12)

1. Taurine, 2-oxoglutarate:O2 oxidoreductase (sulfite-forming), EC 1.14.11.17
   2-Oxoglutarate + O2 + Taurine => CO2 + Sulfite + Succinate + Aminoacetaldehyde  (cytosol)
2. ATP:acetate phosphotransferase, EC 2.7.2.1, 2.7.2.15
   ADP + Acetylphosphate => H + Acetate + ATP  (cytosol)
Subsystem: Taurine and hypotaurine metabolism

1. sn-Glycerol-3-phosphate:NAD+ 2-oxidoreductase, EC 1.1.1.8, 1.1.1.94
   H + NADH + Glycerone-phosphate => NAD + Glycerol-3-phosphate  (cytosol)
Subsystem: Glycerophospholipid metabolism

1. D-Arabinose-5-phosphate ketol-isomerase, EC 5.3.1.13
   D-Ribulose5-phosphate => D-Arabinose5-phosphate  (cytosol)
   Genes: mmp1016
Subsystem: superpathway of (Kdo)2-lipid A biosynthesis

1. L-Aspartate 1-carboxy-lyase, EC 4.1.1.11, 4.1.1.15
   H + L-Aspartate => CO2 + beta-Alanine  (cytosol)
2. (R)-Pantoate:beta-alanine ligase (AMP-forming), EC 6.3.2.1
   ATP + Pantoate + beta-Alanine => PPi + AMP + PAN  (cytosol)
   Genes: mmp0087
Subsystem: beta-Alanine metabolism

1. GGTT, EC 2.5.1.81
   Isopentenyldiphosphate + Geranylgeranyl_diphosphate => PPi + pendp  (cytosol)
   Genes: mmp0045
Subsystem: ophiobolin F biosynthesis

1. Acetyl-CoA:acetyl-CoA C-acetyltransferase, EC 2.3.1.9
   2 Acetyl-CoA => CoA + Acetoacetyl-CoA  (cytosol)
   Genes: mmp1212
Subsystem: Fatty Acid Degradation

1. GramNegativeBiomass auto biomass
   0.246697 L-Arginine + 0.00309647 CoA + 0.127801 L-Methionine + 35.5403 H2O + 0.427934 L-Alanine + 0.211073 L-Threonine + 0.00309647 NADP + 0.00309647 Mg + 0.00309647 Menaquinone_8 + 0.00309647 NAD + 0.00309647 Riboflavin + 40.1102 ATP + 0.200831 L-Aspartate + 0.50987 Glycine + 0.285438 L-Lysine + 0.179456 L-Serine + 0.00309647 Siroheme + 0.00309647 Fe2 + 0.0841036 CTP + 0.135407 GTP + 0.00309647 Putrescine + 0.00309647 Spermidine + 0.219088 L-Glutamate + 0.219088 L-Glutamine + 0.0214393 dATP + 0.0761465 L-Cysteine + 0.0214393 TTP + 0.375389 L-Leucine + 0.00309647 K + 0.00309647 S-Adenosyl-L-methionine + Protein_biosynthesis + 0.0908319 UTP + 0.120677 L-Tyrosine + DNA_replication + 0.00309647 Co2 + 0.200831 L-Asparagine + 0.00309647 FAD + 0.00309647 Ubiquinone-8 + 0.0250106 Bactoprenyl_diphosphate + 0.0472019 L-Tryptophan + 0.0106076 dCTP + 0.00309647 Pyridoxal_phosphate + 0.184355 L-Proline + 0.00309647 TPP + RNA_transcription + 0.241799 L-Isoleucine + 0.154519 L-Phenylalanine + 0.0106076 dGTP + 0.0792636 L-Histidine + 0.00309647 Cl- + 0.352233 L-Valine + 0.00309647 Sulfate + 0.00309647 2-Demethylmenaquinone_8 + 0.00309647 fe3 + 0.00309647 Mn2 + 0.0250106 Peptidoglycan_polymer_n_subunits + 0.010648 Isoheptadecanoylcardiolipin_B._subtilis + 0.010648 Stearoylcardiolipin_B._subtilis + 0.00309647 Cu2 + 0.010648 Diisoheptadecanoylphosphatidylethanolamine + 0.010648 Diisoheptadecanoylphosphatidylglycerol + 0.00309647 GSH + 0.010648 Dianteisoheptadecanoylphosphatidylethanolamine + 0.00309647 Ca2 + 0.010648 Dianteisoheptadecanoylphosphatidylglycerol + 0.00309647 5-Methyltetrahydrofolate + 0.00309647 Tetrahydrofolate + 0.0250106 core_oligosaccharide_lipid_A + 0.010648 Phosphatidylglycerol_dioctadecanoyl + 0.00309647 Calomide + 0.010648 Anteisoheptadecanoylcardiolipin_B._subtilis + 0.00309647 ACP + 0.010648 phosphatidylethanolamine_dioctadecanoyl + 0.00309647 10-Formyltetrahydrofolate + 0.00309647 Heme + 0.00309647 Zn2 => 40 H + 39.9969 Phosphate + 40 ADP + 0.484612 PPi + 0.00309647 Dimethylbenzimidazole + 0.00309647 apo-ACP + Biomass + 0.0250106 Peptidoglycan_polymer_n-1_subunits + 0.00309647 Cobinamide  (cytosol)
Subsystem: Exchange

1. ATP synthase (four protons for one ATP) (periplasm), EC 3.6.3.14, 7.1.2.2
   Phosphate [cytosol] + ADP [cytosol] + 4 H [extracellular space] => 3 H [cytosol] + H2O [cytosol] + ATP [cytosol]
   Genes: mmp1038 or mmp1039
Subsystem: ATP biosynthesis

1. ADP:D-glucose 6-phosphotransferase, EC 2.7.1.147
   ADP + (2R,3S,4R,5R)-2,3,4,5,6-pentahydroxyhexanal <=> D-glucose-6-phosphate + AMP  (cytosol)
   Genes: mmp1296
Subsystem: glycolysis V (Pyrococcus)

1. Pyruvate oxidoreductase (NAD), EC 1.2.1.-, 1.2.1.M10, 1.2.4.1
   CO2 + Acetyl-CoA + NADH <=> CoA + NAD + Pyruvate  (cytosol)
Subsystem: pyruvate fermentation to acetate and lactate I

1. sulfomethyl thiazolidine synthase
   L-Cysteine + sulfoacetaldehyde <=> H2O + 2-(sulfomethyl)thiazolidine-4-carboxylate  (cytosol)
2. coenzyme M synthase
   H2O + sulfoethylcysteine <=> NH3 + CoM + Pyruvate  (cytosol)
Subsystem: coenzyme M biosynthesis I

1. Formate-hydrogen lyase
   H + Formate => CO2 + H2  (cytosol)
   Genes: mmp1298
Subsystem: mixed acid fermentation

1. ketol-acid reductoisomerase (2-Acetolactate), EC 1.1.1.86
   H + NADPH + 2-Aceto-2-hydroxybutanoate <=> NADP + 2_3-Dihydroxy-3-methylvalerate  (cytosol)
   Genes: mmp0654
Subsystem: superpathway of branched chain amino acid biosynthesis